Bacteroides_plebeius_DSM_17135_SEED_model (LuisSoares/MMinte): Butanoate metabolism
Organism: Phocaeicola plebeius DSM 17135
4 reactions and 9 genes.
The model file names no subsystems; reactions are grouped by the subsystem or pathway that their identifiers have in BiGG, VMH, KEGG or MetaCyc, so a group may be only a fragment of its pathway.

1. Acetoin racemase (rxn02115_c0), EC 5.1.2.4
   ACTN ⇌ (S)-Acetoin  (cytosol_0)
   Genes: fig|484018.6.peg.2765

2. rxn02527 (rxn02527_c0), EC 1.1.1.-
   NADH + H+ + Butanal ⇌ NAD + n-Butanol  (cytosol_0)
   Genes: (fig|484018.6.peg.352 or fig|484018.6.peg.545) and unknown gene

3. Acetoacetate:CoA ligase (AMP-forming) (rxn00988_c0), EC 6.2.1.16
   ATP + CoA + Acetoacetate → PPi + AMP + H+ + Acetoacetyl-CoA  (cytosol_0)
   Genes: (fig|484018.6.peg.2538 or fig|484018.6.peg.342 or fig|484018.6.peg.2537 or fig|484018.6.peg.2615 or fig|484018.6.peg.1184) and unknown gene

4. ATP butanoate 1 phosphotransferase (rxn01236_c0), EC 2.7.2.7
   ATP + Butyrate ⇌ ADP + Butanoylphosphate  (cytosol_0)
   Genes: fig|484018.6.peg.835